Tyrosine metabolism in Dyadobacter fermentans DSM 18053
Subsystem of AGORA 1.03 Dyadobacter fermentans DSM 18053, a genome-scale metabolic model of Dyadobacter fermentans DSM 18053. It holds 10 reactions and 16 genes.

1. 3, 4-Dihydroxyphenylethyleneglycol:NAD+ Oxidoreductase, EC 1.1.1.1
   3,4-Dihydroxymandelaldehyde + proton + Nicotinamide adenine dinucleotide - reduced <-> 3,4-Dihydroxyphenylethyleneglycol + Nicotinamide adenine dinucleotide  (cytosol)
   Genes: g.1690.peg.5713 or g.1690.peg.3603 or g.1690.peg.5485

2. 3-Hydroxy-L-Tyrosine Carboxy-Lyase, EC 4.1.1.28
   L-dopa + proton -> carbon dioxide + dopaminium(1+)  (cytosol)
   Genes: g.1690.peg.3226

3. 5 carboxymethyl 2 hydroxymuconate delta isomerase
   5-Carboxymethyl-2-hydroxymuconate <-> 5-Carboxy-2-oxohept-3-enedioate  (cytosol)
   Genes: g.1690.peg.827 or g.1690.peg.1235

4. Arogenate dehydrogenase (NAD+)
   L-Arogenate + Nicotinamide adenine dinucleotide <-> carbon dioxide + Nicotinamide adenine dinucleotide - reduced + L-tyrosine  (cytosol)
   Genes: 471854.4.peg.4895

5. L-Tyrosine Carboxy-Lyase, EC 4.1.1.25, 4.1.1.28
   proton + L-tyrosine -> carbon dioxide + tyraminium  (cytosol)
   Genes: g.1690.peg.85 or g.1690.peg.3226

6. Tyrosine Transaminase, EC 2.6.1.1, 2.6.1.5, 2.6.1.57
   2-Oxoglutarate + L-tyrosine <-> 3-(4-hydroxyphenyl)pyruvate + L-glutamate(1-)  (cytosol)
   Genes: (g.1690.peg.3143 or g.1690.peg.2023 or g.1690.peg.2417 or g.1690.peg.2944) or g.1690.peg.2944 or (unknown gene and g.1690.peg.860)

7. 4-Hydroxyphenylpyruvate:Oxygen Oxidoreductase, EC 1.13.11.27
   3-(4-hydroxyphenyl)pyruvate + O2 -> carbon dioxide + homogentisate  (cytosol)
   Genes: g.1690.peg.1514 or g.1690.peg.1514

8. Homogentisate:Oxygen 1, 2-Oxidoreductase (Decyclizing), EC 1.13.11.5
   homogentisate + O2 -> 4-maleylacetoacetate + proton  (cytosol)
   Genes: g.1690.peg.1085

9. prephenate dehydrogenase, EC 1.3.1.12
   Nicotinamide adenine dinucleotide + Prephenate -> 3-(4-hydroxyphenyl)pyruvate + carbon dioxide + Nicotinamide adenine dinucleotide - reduced  (cytosol)
   Genes: 471854.4.peg.4895

10. PrephenateNADP+ oxidoreductase(decarboxylating), EC 1.3.1.13
   Nicotinamide adenine dinucleotide phosphate + Prephenate -> 3-(4-hydroxyphenyl)pyruvate + carbon dioxide + Nicotinamide adenine dinucleotide phosphate - reduced  (cytosol)
   Genes: g.1690.peg.2601

Genes: g.1690.peg.5713, g.1690.peg.3603, g.1690.peg.5485, g.1690.peg.1514, g.1690.peg.3226, g.1690.peg.827, g.1690.peg.1235, g.1690.peg.1085, 471854.4.peg.4895, g.1690.peg.2601, g.1690.peg.85, g.1690.peg.3143, g.1690.peg.2023, g.1690.peg.2417, g.1690.peg.2944, g.1690.peg.860